Generated by homology with MetaCyc database (JunGeng/Microbiota-D3): L-rhamnose degradation II
Organism: Blautia obeum ATCC 29174
3 reactions and 2 genes.

1. NAD+-dependent L-rhamnofuranose 1-dehydrogenase;(NAD+) L-rhamnofuranose 1-dehydrogenase, EC 1.1.1.173
   L-Rhamnofuranose + NAD+ <-> L-rhamnono-1,4-lactone + NADH + H+  (system)
   Genes: NQ503_RS05265 [WP_005426714.1]
   Rhea 12652; KEGG R03942

2. L-rhamnoate dehydratase;L-rhamnonate dehydratase, EC 4.2.1.90
   L-rhamnonate -> 2-dehydro-3-deoxy-L-rhamnonate + H2O  (system)
   Genes: WP_044924873.1
   Rhea 23080; KEGG R03774

3. (NADP)+ L-rhamnofuranose 1-dehydrogenase;(NADP+) L-rhamnofuranose 1-dehydrogenase, EC 1.1.1.378
   L-Rhamnofuranose + NAD(P)+ -> L-rhamnono-1,4-lactone + NADH-P-OR-NOP + H+  (system)
   Genes: NQ503_RS05265 [WP_005426714.1]
   Rhea 12650